# Peroxisome - Cutibacterium acnes 6609
KEGG pathway pcn04146
Organism: Cutibacterium acnes 6609 (Prokaryotes > Bacteria > Actinomycetota > Cutibacterium)
Genes are placed on KEGG's reference pathway by orthology. The organism may not use every step.
Class: Cellular Processes > Transport and catabolism

Peroxisomes are essential organelles that play a key role in redox signalling and lipid homeostasis. They contribute to many crucial metabolic processes such as fatty acid oxidation, biosynthesis of ether lipids and free radical detoxification. The biogenesis of peroxisomes starts with the early peroxins PEX3, PEX16 and PEX19 and proceeds via several steps. The import of membrane proteins into peroxisomes needs PEX19 for recognition, targeting and insertion via docking at PEX3. Matrix proteins in the cytosol are recognized by peroxisomal targeting signals (PTS) and transported to the docking complex at the peroxisomal membrane. Peroxisomes' deficiencies lead to severe and often fatal inherited peroxisomal disorders (PD). PDs are usually classified in two groups. The first group is disorders of peroxisome biogenesis which include Zellweger syndrome, and the second group is single peroxisomal enzyme deficiencies.

## Genes
- TIB1ST10_08390: putative long-chain fatty-acid CoA ligase (AMP-binding enzyme) [K01897; EC 6.2.1.3]
- TIB1ST10_11395: putative long-chain-fatty-acid--CoA ligase/synthetase [K01897; EC 6.2.1.3]
- TIB1ST10_06775: hydrolase, NUDIX family protein [K03426; EC 3.6.1.22]
- TIB1ST10_08935: isocitrate dehydrogenase, NADP-dependent [K00031; EC 1.1.1.42]
- TIB1ST10_00500: catalase [K03781; EC 1.11.1.6]
- TIB1ST10_09320: superoxide dismutase (Mn/Fe) [K04564; EC 1.15.1.1]
